modelSCE_SOD (edkerk/pcSecYeastSpecies): Reactions with no subsystem (part 89 of 128)
Organism: Saccharomyces cerevisiae S288C
21258 reactions and 874 genes.

- 1606 H2O + 803 ATP + 803 GTP + 27 Ala-tRNA(Ala) + 14 Arg-tRNA(Arg) + 20 Asn-tRNA(Asn) + 20 Asp-tRNA(Asp) + 3 Cys-tRNA(Cys) + 16 Gln-tRNA(Gln) + 22 Glu-tRNA(Glu) + 33 Gly-tRNA(Gly) + 11 His-tRNA(His) + 20 Ile-tRNA(Ile) + 43 Leu-tRNA(Leu) + 34 Lys-tRNA(Lys) + 9 Met-tRNA(Met) + 17 Phe-tRNA(Phe) + 18 Pro-tRNA(Pro) + 24 Ser-tRNA(Ser) + 23 Thr-tRNA(Thr) + 4 Trp-tRNA(Trp) + 15 Tyr-tRNA(Tyr) + 28 Val-tRNA(Val) -> 1606 H+ + 1606 phosphate + 803 ADP + 803 GDP + 27 tRNA(Ala) + 14 tRNA(Arg) + 20 tRNA(Asn) + 20 tRNA(Asp) + 3 tRNA(Cys) + 16 tRNA(Gln) + 22 tRNA(Glu) + 33 tRNA(Gly) + 11 tRNA(His) + 20 tRNA(Ile) + 43 tRNA(Leu) + 34 tRNA(Lys) + 9 tRNA(Met) + 17 tRNA(Phe) + 18 tRNA(Pro) + 24 tRNA(Ser) + 23 tRNA(Thr) + 4 tRNA(Trp) + 15 tRNA(Tyr) + 28 tRNA(Val) + YDR019C_peptide in the cytoplasm. r_YDR019C_peptide_translation, no gene assigned.
- 934 H2O + 467 ATP + 467 GTP + 12 Ala-tRNA(Ala) + 11 Arg-tRNA(Arg) + 21 Asn-tRNA(Asn) + 22 Asp-tRNA(Asp) + 2 Cys-tRNA(Cys) + 9 Gln-tRNA(Gln) + 16 Glu-tRNA(Glu) + 11 Gly-tRNA(Gly) + 4 His-tRNA(His) + 26 Ile-tRNA(Ile) + 21 Leu-tRNA(Leu) + 15 Lys-tRNA(Lys) + 7 Met-tRNA(Met) + 5 Phe-tRNA(Phe) + 5 Pro-tRNA(Pro) + 12 Ser-tRNA(Ser) + 10 Thr-tRNA(Thr) + Trp-tRNA(Trp) + 11 Tyr-tRNA(Tyr) + 12 Val-tRNA(Val) -> 934 H+ + 934 phosphate + 467 ADP + 467 GDP + 12 tRNA(Ala) + 11 tRNA(Arg) + 21 tRNA(Asn) + 22 tRNA(Asp) + 2 tRNA(Cys) + 9 tRNA(Gln) + 16 tRNA(Glu) + 11 tRNA(Gly) + 4 tRNA(His) + 26 tRNA(Ile) + 21 tRNA(Leu) + 15 tRNA(Lys) + 7 tRNA(Met) + 5 tRNA(Phe) + 5 tRNA(Pro) + 12 tRNA(Ser) + 10 tRNA(Thr) + tRNA(Trp) + 11 tRNA(Tyr) + 12 tRNA(Val) + YDR020C_peptide in the cytoplasm. r_YDR020C_peptide_translation, no gene assigned.
- 1854 H2O + 927 ATP + 927 GTP + 24 Ala-tRNA(Ala) + 17 Arg-tRNA(Arg) + 23 Asn-tRNA(Asn) + 24 Asp-tRNA(Asp) + 8 Cys-tRNA(Cys) + 21 Gln-tRNA(Gln) + 51 Glu-tRNA(Glu) + 26 Gly-tRNA(Gly) + 9 His-tRNA(His) + 26 Ile-tRNA(Ile) + 41 Leu-tRNA(Leu) + 50 Lys-tRNA(Lys) + 7 Met-tRNA(Met) + 20 Phe-tRNA(Phe) + 19 Pro-tRNA(Pro) + 29 Ser-tRNA(Ser) + 13 Thr-tRNA(Thr) + 6 Trp-tRNA(Trp) + 21 Tyr-tRNA(Tyr) + 28 Val-tRNA(Val) -> 1854 H+ + 1854 phosphate + 927 ADP + 927 GDP + 24 tRNA(Ala) + 17 tRNA(Arg) + 23 tRNA(Asn) + 24 tRNA(Asp) + 8 tRNA(Cys) + 21 tRNA(Gln) + 51 tRNA(Glu) + 26 tRNA(Gly) + 9 tRNA(His) + 26 tRNA(Ile) + 41 tRNA(Leu) + 50 tRNA(Lys) + 7 tRNA(Met) + 20 tRNA(Phe) + 19 tRNA(Pro) + 29 tRNA(Ser) + 13 tRNA(Thr) + 6 tRNA(Trp) + 21 tRNA(Tyr) + 28 tRNA(Val) + YDR023W_peptide in the cytoplasm. r_YDR023W_peptide_translation, no gene assigned.
- 1486 H2O + 743 ATP + 743 GTP + 23 Ala-tRNA(Ala) + 20 Arg-tRNA(Arg) + 19 Asn-tRNA(Asn) + 28 Asp-tRNA(Asp) + 8 Cys-tRNA(Cys) + 12 Gln-tRNA(Gln) + 25 Glu-tRNA(Glu) + 33 Gly-tRNA(Gly) + 7 His-tRNA(His) + 29 Ile-tRNA(Ile) + 35 Leu-tRNA(Leu) + 33 Lys-tRNA(Lys) + 9 Met-tRNA(Met) + 12 Phe-tRNA(Phe) + 14 Pro-tRNA(Pro) + 22 Ser-tRNA(Ser) + 17 Thr-tRNA(Thr) + 3 Trp-tRNA(Trp) + 7 Tyr-tRNA(Tyr) + 15 Val-tRNA(Val) -> 1486 H+ + 1486 phosphate + 743 ADP + 743 GDP + 23 tRNA(Ala) + 20 tRNA(Arg) + 19 tRNA(Asn) + 28 tRNA(Asp) + 8 tRNA(Cys) + 12 tRNA(Gln) + 25 tRNA(Glu) + 33 tRNA(Gly) + 7 tRNA(His) + 29 tRNA(Ile) + 35 tRNA(Leu) + 33 tRNA(Lys) + 9 tRNA(Met) + 12 tRNA(Phe) + 14 tRNA(Pro) + 22 tRNA(Ser) + 17 tRNA(Thr) + 3 tRNA(Trp) + 7 tRNA(Tyr) + 15 tRNA(Val) + YDR035W_peptide in the cytoplasm. r_YDR035W_peptide_translation, no gene assigned.
- 2006 H2O + 1003 ATP + 1003 GTP + 34 Ala-tRNA(Ala) + 21 Arg-tRNA(Arg) + 33 Asn-tRNA(Asn) + 21 Asp-tRNA(Asp) + 8 Cys-tRNA(Cys) + 20 Gln-tRNA(Gln) + 31 Glu-tRNA(Glu) + 22 Gly-tRNA(Gly) + 6 His-tRNA(His) + 27 Ile-tRNA(Ile) + 46 Leu-tRNA(Leu) + 36 Lys-tRNA(Lys) + 16 Met-tRNA(Met) + 26 Phe-tRNA(Phe) + 24 Pro-tRNA(Pro) + 40 Ser-tRNA(Ser) + 41 Thr-tRNA(Thr) + 4 Trp-tRNA(Trp) + 17 Tyr-tRNA(Tyr) + 28 Val-tRNA(Val) -> 2006 H+ + 2006 phosphate + 1003 ADP + 1003 GDP + 34 tRNA(Ala) + 21 tRNA(Arg) + 33 tRNA(Asn) + 21 tRNA(Asp) + 8 tRNA(Cys) + 20 tRNA(Gln) + 31 tRNA(Glu) + 22 tRNA(Gly) + 6 tRNA(His) + 27 tRNA(Ile) + 46 tRNA(Leu) + 36 tRNA(Lys) + 16 tRNA(Met) + 26 tRNA(Phe) + 24 tRNA(Pro) + 40 tRNA(Ser) + 41 tRNA(Thr) + 4 tRNA(Trp) + 17 tRNA(Tyr) + 28 tRNA(Val) + YDR036C_peptide in the cytoplasm. r_YDR036C_peptide_translation, no gene assigned.
- 2370 H2O + 1185 ATP + 1185 GTP + 37 Ala-tRNA(Ala) + 35 Arg-tRNA(Arg) + 21 Asn-tRNA(Asn) + 41 Asp-tRNA(Asp) + 9 Cys-tRNA(Cys) + 26 Gln-tRNA(Gln) + 55 Glu-tRNA(Glu) + 33 Gly-tRNA(Gly) + 16 His-tRNA(His) + 28 Ile-tRNA(Ile) + 52 Leu-tRNA(Leu) + 48 Lys-tRNA(Lys) + 21 Met-tRNA(Met) + 30 Phe-tRNA(Phe) + 33 Pro-tRNA(Pro) + 23 Ser-tRNA(Ser) + 29 Thr-tRNA(Thr) + 2 Trp-tRNA(Trp) + 20 Tyr-tRNA(Tyr) + 33 Val-tRNA(Val) -> 2370 H+ + 2370 phosphate + 1185 ADP + 1185 GDP + 37 tRNA(Ala) + 35 tRNA(Arg) + 21 tRNA(Asn) + 41 tRNA(Asp) + 9 tRNA(Cys) + 26 tRNA(Gln) + 55 tRNA(Glu) + 33 tRNA(Gly) + 16 tRNA(His) + 28 tRNA(Ile) + 52 tRNA(Leu) + 48 tRNA(Lys) + 21 tRNA(Met) + 30 tRNA(Phe) + 33 tRNA(Pro) + 23 tRNA(Ser) + 29 tRNA(Thr) + 2 tRNA(Trp) + 20 tRNA(Tyr) + 33 tRNA(Val) + YDR037W_peptide in the cytoplasm. r_YDR037W_peptide_translation, no gene assigned.
- 4370 H2O + 2185 ATP + 2185 GTP + 80 Ala-tRNA(Ala) + 41 Arg-tRNA(Arg) + 60 Asn-tRNA(Asn) + 70 Asp-tRNA(Asp) + 16 Cys-tRNA(Cys) + 28 Gln-tRNA(Gln) + 61 Glu-tRNA(Glu) + 72 Gly-tRNA(Gly) + 20 His-tRNA(His) + 81 Ile-tRNA(Ile) + 90 Leu-tRNA(Leu) + 63 Lys-tRNA(Lys) + 30 Met-tRNA(Met) + 52 Phe-tRNA(Phe) + 37 Pro-tRNA(Pro) + 94 Ser-tRNA(Ser) + 69 Thr-tRNA(Thr) + 16 Trp-tRNA(Trp) + 25 Tyr-tRNA(Tyr) + 87 Val-tRNA(Val) -> 4370 H+ + 4370 phosphate + 2185 ADP + 2185 GDP + 80 tRNA(Ala) + 41 tRNA(Arg) + 60 tRNA(Asn) + 70 tRNA(Asp) + 16 tRNA(Cys) + 28 tRNA(Gln) + 61 tRNA(Glu) + 72 tRNA(Gly) + 20 tRNA(His) + 81 tRNA(Ile) + 90 tRNA(Leu) + 63 tRNA(Lys) + 30 tRNA(Met) + 52 tRNA(Phe) + 37 tRNA(Pro) + 94 tRNA(Ser) + 69 tRNA(Thr) + 16 tRNA(Trp) + 25 tRNA(Tyr) + 87 tRNA(Val) + YDR038C_peptide in the cytoplasm. r_YDR038C_peptide_translation, no gene assigned.
- 4370 H2O + 2185 ATP + 2185 GTP + 80 Ala-tRNA(Ala) + 41 Arg-tRNA(Arg) + 61 Asn-tRNA(Asn) + 70 Asp-tRNA(Asp) + 16 Cys-tRNA(Cys) + 28 Gln-tRNA(Gln) + 61 Glu-tRNA(Glu) + 73 Gly-tRNA(Gly) + 20 His-tRNA(His) + 82 Ile-tRNA(Ile) + 89 Leu-tRNA(Leu) + 63 Lys-tRNA(Lys) + 30 Met-tRNA(Met) + 52 Phe-tRNA(Phe) + 38 Pro-tRNA(Pro) + 90 Ser-tRNA(Ser) + 70 Thr-tRNA(Thr) + 16 Trp-tRNA(Trp) + 25 Tyr-tRNA(Tyr) + 87 Val-tRNA(Val) -> 4370 H+ + 4370 phosphate + 2185 ADP + 2185 GDP + 80 tRNA(Ala) + 41 tRNA(Arg) + 61 tRNA(Asn) + 70 tRNA(Asp) + 16 tRNA(Cys) + 28 tRNA(Gln) + 61 tRNA(Glu) + 73 tRNA(Gly) + 20 tRNA(His) + 82 tRNA(Ile) + 89 tRNA(Leu) + 63 tRNA(Lys) + 30 tRNA(Met) + 52 tRNA(Phe) + 38 tRNA(Pro) + 90 tRNA(Ser) + 70 tRNA(Thr) + 16 tRNA(Trp) + 25 tRNA(Tyr) + 87 tRNA(Val) + YDR039C_peptide in the cytoplasm. r_YDR039C_peptide_translation, no gene assigned.
- 4370 H2O + 2185 ATP + 2185 GTP + 79 Ala-tRNA(Ala) + 39 Arg-tRNA(Arg) + 61 Asn-tRNA(Asn) + 70 Asp-tRNA(Asp) + 16 Cys-tRNA(Cys) + 28 Gln-tRNA(Gln) + 60 Glu-tRNA(Glu) + 74 Gly-tRNA(Gly) + 22 His-tRNA(His) + 83 Ile-tRNA(Ile) + 89 Leu-tRNA(Leu) + 63 Lys-tRNA(Lys) + 31 Met-tRNA(Met) + 53 Phe-tRNA(Phe) + 38 Pro-tRNA(Pro) + 88 Ser-tRNA(Ser) + 72 Thr-tRNA(Thr) + 16 Trp-tRNA(Trp) + 25 Tyr-tRNA(Tyr) + 85 Val-tRNA(Val) -> 4370 H+ + 4370 phosphate + 2185 ADP + 2185 GDP + 79 tRNA(Ala) + 39 tRNA(Arg) + 61 tRNA(Asn) + 70 tRNA(Asp) + 16 tRNA(Cys) + 28 tRNA(Gln) + 60 tRNA(Glu) + 74 tRNA(Gly) + 22 tRNA(His) + 83 tRNA(Ile) + 89 tRNA(Leu) + 63 tRNA(Lys) + 31 tRNA(Met) + 53 tRNA(Phe) + 38 tRNA(Pro) + 88 tRNA(Ser) + 72 tRNA(Thr) + 16 tRNA(Trp) + 25 tRNA(Tyr) + 85 tRNA(Val) + YDR040C_peptide in the cytoplasm. r_YDR040C_peptide_translation, no gene assigned.
- 1318 H2O + 659 ATP + 659 GTP + 18 Ala-tRNA(Ala) + 21 Arg-tRNA(Arg) + 9 Asn-tRNA(Asn) + 23 Asp-tRNA(Asp) + 3 Cys-tRNA(Cys) + 16 Gln-tRNA(Gln) + 21 Glu-tRNA(Glu) + 26 Gly-tRNA(Gly) + 12 His-tRNA(His) + 14 Ile-tRNA(Ile) + 25 Leu-tRNA(Leu) + 19 Lys-tRNA(Lys) + 9 Met-tRNA(Met) + 15 Phe-tRNA(Phe) + 22 Pro-tRNA(Pro) + 13 Ser-tRNA(Ser) + 24 Thr-tRNA(Thr) + 8 Trp-tRNA(Trp) + 14 Tyr-tRNA(Tyr) + 17 Val-tRNA(Val) -> 1318 H+ + 1318 phosphate + 659 ADP + 659 GDP + 18 tRNA(Ala) + 21 tRNA(Arg) + 9 tRNA(Asn) + 23 tRNA(Asp) + 3 tRNA(Cys) + 16 tRNA(Gln) + 21 tRNA(Glu) + 26 tRNA(Gly) + 12 tRNA(His) + 14 tRNA(Ile) + 25 tRNA(Leu) + 19 tRNA(Lys) + 9 tRNA(Met) + 15 tRNA(Phe) + 22 tRNA(Pro) + 13 tRNA(Ser) + 24 tRNA(Thr) + 8 tRNA(Trp) + 14 tRNA(Tyr) + 17 tRNA(Val) + YDR044W_peptide in the cytoplasm. r_YDR044W_peptide_translation, no gene assigned.
- 2422 H2O + 1211 ATP + 1211 GTP + 45 Ala-tRNA(Ala) + 25 Arg-tRNA(Arg) + 29 Asn-tRNA(Asn) + 20 Asp-tRNA(Asp) + 9 Cys-tRNA(Cys) + 13 Gln-tRNA(Gln) + 29 Glu-tRNA(Glu) + 48 Gly-tRNA(Gly) + 11 His-tRNA(His) + 44 Ile-tRNA(Ile) + 52 Leu-tRNA(Leu) + 28 Lys-tRNA(Lys) + 22 Met-tRNA(Met) + 43 Phe-tRNA(Phe) + 20 Pro-tRNA(Pro) + 53 Ser-tRNA(Ser) + 27 Thr-tRNA(Thr) + 10 Trp-tRNA(Trp) + 27 Tyr-tRNA(Tyr) + 50 Val-tRNA(Val) -> 2422 H+ + 2422 phosphate + 1211 ADP + 1211 GDP + 45 tRNA(Ala) + 25 tRNA(Arg) + 29 tRNA(Asn) + 20 tRNA(Asp) + 9 tRNA(Cys) + 13 tRNA(Gln) + 29 tRNA(Glu) + 48 tRNA(Gly) + 11 tRNA(His) + 44 tRNA(Ile) + 52 tRNA(Leu) + 28 tRNA(Lys) + 22 tRNA(Met) + 43 tRNA(Phe) + 20 tRNA(Pro) + 53 tRNA(Ser) + 27 tRNA(Thr) + 10 tRNA(Trp) + 27 tRNA(Tyr) + 50 tRNA(Val) + YDR046C_peptide in the cytoplasm. r_YDR046C_peptide_translation, no gene assigned.
- 1454 H2O + 727 ATP + 727 GTP + 20 Ala-tRNA(Ala) + 21 Arg-tRNA(Arg) + 10 Asn-tRNA(Asn) + 20 Asp-tRNA(Asp) + 6 Cys-tRNA(Cys) + 16 Gln-tRNA(Gln) + 26 Glu-tRNA(Glu) + 29 Gly-tRNA(Gly) + 6 His-tRNA(His) + 25 Ile-tRNA(Ile) + 31 Leu-tRNA(Leu) + 24 Lys-tRNA(Lys) + 15 Met-tRNA(Met) + 21 Phe-tRNA(Phe) + 21 Pro-tRNA(Pro) + 16 Ser-tRNA(Ser) + 11 Thr-tRNA(Thr) + 8 Trp-tRNA(Trp) + 10 Tyr-tRNA(Tyr) + 27 Val-tRNA(Val) -> 1454 H+ + 1454 phosphate + 727 ADP + 727 GDP + 20 tRNA(Ala) + 21 tRNA(Arg) + 10 tRNA(Asn) + 20 tRNA(Asp) + 6 tRNA(Cys) + 16 tRNA(Gln) + 26 tRNA(Glu) + 29 tRNA(Gly) + 6 tRNA(His) + 25 tRNA(Ile) + 31 tRNA(Leu) + 24 tRNA(Lys) + 15 tRNA(Met) + 21 tRNA(Phe) + 21 tRNA(Pro) + 16 tRNA(Ser) + 11 tRNA(Thr) + 8 tRNA(Trp) + 10 tRNA(Tyr) + 27 tRNA(Val) + YDR047W_peptide in the cytoplasm. r_YDR047W_peptide_translation, no gene assigned.
- 998 H2O + 499 ATP + 499 GTP + 25 Ala-tRNA(Ala) + 8 Arg-tRNA(Arg) + 12 Asn-tRNA(Asn) + 15 Asp-tRNA(Asp) + 2 Cys-tRNA(Cys) + 7 Gln-tRNA(Gln) + 17 Glu-tRNA(Glu) + 22 Gly-tRNA(Gly) + 3 His-tRNA(His) + 15 Ile-tRNA(Ile) + 19 Leu-tRNA(Leu) + 21 Lys-tRNA(Lys) + 2 Met-tRNA(Met) + 11 Phe-tRNA(Phe) + 7 Pro-tRNA(Pro) + 16 Ser-tRNA(Ser) + 12 Thr-tRNA(Thr) + 3 Trp-tRNA(Trp) + 6 Tyr-tRNA(Tyr) + 26 Val-tRNA(Val) -> 998 H+ + 998 phosphate + 499 ADP + 499 GDP + 25 tRNA(Ala) + 8 tRNA(Arg) + 12 tRNA(Asn) + 15 tRNA(Asp) + 2 tRNA(Cys) + 7 tRNA(Gln) + 17 tRNA(Glu) + 22 tRNA(Gly) + 3 tRNA(His) + 15 tRNA(Ile) + 19 tRNA(Leu) + 21 tRNA(Lys) + 2 tRNA(Met) + 11 tRNA(Phe) + 7 tRNA(Pro) + 16 tRNA(Ser) + 12 tRNA(Thr) + 3 tRNA(Trp) + 6 tRNA(Tyr) + 26 tRNA(Val) + YDR050C_peptide in the cytoplasm. r_YDR050C_peptide_translation, no gene assigned.
- 1342 H2O + 671 ATP + 671 GTP + 10 Ala-tRNA(Ala) + 30 Arg-tRNA(Arg) + 21 Asn-tRNA(Asn) + 23 Asp-tRNA(Asp) + 5 Cys-tRNA(Cys) + 10 Gln-tRNA(Gln) + 27 Glu-tRNA(Glu) + 20 Gly-tRNA(Gly) + 12 His-tRNA(His) + 16 Ile-tRNA(Ile) + 24 Leu-tRNA(Leu) + 19 Lys-tRNA(Lys) + 8 Met-tRNA(Met) + 16 Phe-tRNA(Phe) + 12 Pro-tRNA(Pro) + 19 Ser-tRNA(Ser) + 18 Thr-tRNA(Thr) + 4 Trp-tRNA(Trp) + 15 Tyr-tRNA(Tyr) + 26 Val-tRNA(Val) -> 1342 H+ + 1342 phosphate + 671 ADP + 671 GDP + 10 tRNA(Ala) + 30 tRNA(Arg) + 21 tRNA(Asn) + 23 tRNA(Asp) + 5 tRNA(Cys) + 10 tRNA(Gln) + 27 tRNA(Glu) + 20 tRNA(Gly) + 12 tRNA(His) + 16 tRNA(Ile) + 24 tRNA(Leu) + 19 tRNA(Lys) + 8 tRNA(Met) + 16 tRNA(Phe) + 12 tRNA(Pro) + 19 tRNA(Ser) + 18 tRNA(Thr) + 4 tRNA(Trp) + 15 tRNA(Tyr) + 26 tRNA(Val) + YDR051C_peptide in the cytoplasm. r_YDR051C_peptide_translation, no gene assigned.
- 1310 H2O + 655 ATP + 655 GTP + 10 Ala-tRNA(Ala) + 10 Arg-tRNA(Arg) + 24 Asn-tRNA(Asn) + 24 Asp-tRNA(Asp) + 8 Cys-tRNA(Cys) + 7 Gln-tRNA(Gln) + 13 Glu-tRNA(Glu) + 16 Gly-tRNA(Gly) + 7 His-tRNA(His) + 25 Ile-tRNA(Ile) + 29 Leu-tRNA(Leu) + 32 Lys-tRNA(Lys) + 9 Met-tRNA(Met) + 16 Phe-tRNA(Phe) + 13 Pro-tRNA(Pro) + 24 Ser-tRNA(Ser) + 18 Thr-tRNA(Thr) + 6 Trp-tRNA(Trp) + 15 Tyr-tRNA(Tyr) + 21 Val-tRNA(Val) -> 1310 H+ + 1310 phosphate + 655 ADP + 655 GDP + 10 tRNA(Ala) + 10 tRNA(Arg) + 24 tRNA(Asn) + 24 tRNA(Asp) + 8 tRNA(Cys) + 7 tRNA(Gln) + 13 tRNA(Glu) + 16 tRNA(Gly) + 7 tRNA(His) + 25 tRNA(Ile) + 29 tRNA(Leu) + 32 tRNA(Lys) + 9 tRNA(Met) + 16 tRNA(Phe) + 13 tRNA(Pro) + 24 tRNA(Ser) + 18 tRNA(Thr) + 6 tRNA(Trp) + 15 tRNA(Tyr) + 21 tRNA(Val) + YDR058C_peptide in the cytoplasm. r_YDR058C_peptide_translation, no gene assigned.
- 2250 H2O + 1125 ATP + 1125 GTP + 31 Ala-tRNA(Ala) + 34 Arg-tRNA(Arg) + 19 Asn-tRNA(Asn) + 33 Asp-tRNA(Asp) + 14 Cys-tRNA(Cys) + 17 Gln-tRNA(Gln) + 29 Glu-tRNA(Glu) + 41 Gly-tRNA(Gly) + 12 His-tRNA(His) + 39 Ile-tRNA(Ile) + 58 Leu-tRNA(Leu) + 33 Lys-tRNA(Lys) + 15 Met-tRNA(Met) + 24 Phe-tRNA(Phe) + 30 Pro-tRNA(Pro) + 40 Ser-tRNA(Ser) + 29 Thr-tRNA(Thr) + 4 Trp-tRNA(Trp) + 26 Tyr-tRNA(Tyr) + 34 Val-tRNA(Val) -> 2250 H+ + 2250 phosphate + 1125 ADP + 1125 GDP + 31 tRNA(Ala) + 34 tRNA(Arg) + 19 tRNA(Asn) + 33 tRNA(Asp) + 14 tRNA(Cys) + 17 tRNA(Gln) + 29 tRNA(Glu) + 41 tRNA(Gly) + 12 tRNA(His) + 39 tRNA(Ile) + 58 tRNA(Leu) + 33 tRNA(Lys) + 15 tRNA(Met) + 24 tRNA(Phe) + 30 tRNA(Pro) + 40 tRNA(Ser) + 29 tRNA(Thr) + 4 tRNA(Trp) + 26 tRNA(Tyr) + 34 tRNA(Val) + YDR062W_peptide in the cytoplasm. r_YDR062W_peptide_translation, no gene assigned.
- 770 H2O + 385 ATP + 385 GTP + 7 Ala-tRNA(Ala) + 6 Arg-tRNA(Arg) + 11 Asn-tRNA(Asn) + 5 Asp-tRNA(Asp) + 2 Cys-tRNA(Cys) + 7 Gln-tRNA(Gln) + 23 Glu-tRNA(Glu) + 9 Gly-tRNA(Gly) + 6 His-tRNA(His) + 26 Ile-tRNA(Ile) + 19 Leu-tRNA(Leu) + 16 Lys-tRNA(Lys) + 6 Met-tRNA(Met) + 6 Phe-tRNA(Phe) + 9 Pro-tRNA(Pro) + 13 Ser-tRNA(Ser) + 7 Thr-tRNA(Thr) + Trp-tRNA(Trp) + 6 Tyr-tRNA(Tyr) + 7 Val-tRNA(Val) -> 770 H+ + 770 phosphate + 385 ADP + 385 GDP + 7 tRNA(Ala) + 6 tRNA(Arg) + 11 tRNA(Asn) + 5 tRNA(Asp) + 2 tRNA(Cys) + 7 tRNA(Gln) + 23 tRNA(Glu) + 9 tRNA(Gly) + 6 tRNA(His) + 26 tRNA(Ile) + 19 tRNA(Leu) + 16 tRNA(Lys) + 6 tRNA(Met) + 6 tRNA(Phe) + 9 tRNA(Pro) + 13 tRNA(Ser) + 7 tRNA(Thr) + tRNA(Trp) + 6 tRNA(Tyr) + 7 tRNA(Val) + YDR071C_peptide in the cytoplasm. r_YDR071C_peptide_translation, no gene assigned.
- 2114 H2O + 1057 ATP + 1057 GTP + 29 Ala-tRNA(Ala) + 18 Arg-tRNA(Arg) + 31 Asn-tRNA(Asn) + 25 Asp-tRNA(Asp) + 5 Cys-tRNA(Cys) + 13 Gln-tRNA(Gln) + 16 Glu-tRNA(Glu) + 26 Gly-tRNA(Gly) + 19 His-tRNA(His) + 42 Ile-tRNA(Ile) + 54 Leu-tRNA(Leu) + 24 Lys-tRNA(Lys) + 12 Met-tRNA(Met) + 56 Phe-tRNA(Phe) + 27 Pro-tRNA(Pro) + 41 Ser-tRNA(Ser) + 29 Thr-tRNA(Thr) + 14 Trp-tRNA(Trp) + 19 Tyr-tRNA(Tyr) + 28 Val-tRNA(Val) -> 2114 H+ + 2114 phosphate + 1057 ADP + 1057 GDP + 29 tRNA(Ala) + 18 tRNA(Arg) + 31 tRNA(Asn) + 25 tRNA(Asp) + 5 tRNA(Cys) + 13 tRNA(Gln) + 16 tRNA(Glu) + 26 tRNA(Gly) + 19 tRNA(His) + 42 tRNA(Ile) + 54 tRNA(Leu) + 24 tRNA(Lys) + 12 tRNA(Met) + 56 tRNA(Phe) + 27 tRNA(Pro) + 41 tRNA(Ser) + 29 tRNA(Thr) + 14 tRNA(Trp) + 19 tRNA(Tyr) + 28 tRNA(Val) + YDR072C_peptide in the cytoplasm. r_YDR072C_peptide_translation, no gene assigned.
- 3590 H2O + 1795 ATP + 1795 GTP + 44 Ala-tRNA(Ala) + 43 Arg-tRNA(Arg) + 50 Asn-tRNA(Asn) + 59 Asp-tRNA(Asp) + 11 Cys-tRNA(Cys) + 45 Gln-tRNA(Gln) + 53 Glu-tRNA(Glu) + 41 Gly-tRNA(Gly) + 18 His-tRNA(His) + 44 Ile-tRNA(Ile) + 88 Leu-tRNA(Leu) + 74 Lys-tRNA(Lys) + 19 Met-tRNA(Met) + 33 Phe-tRNA(Phe) + 37 Pro-tRNA(Pro) + 67 Ser-tRNA(Ser) + 54 Thr-tRNA(Thr) + 21 Trp-tRNA(Trp) + 33 Tyr-tRNA(Tyr) + 63 Val-tRNA(Val) -> 3590 H+ + 3590 phosphate + 1795 ADP + 1795 GDP + 44 tRNA(Ala) + 43 tRNA(Arg) + 50 tRNA(Asn) + 59 tRNA(Asp) + 11 tRNA(Cys) + 45 tRNA(Gln) + 53 tRNA(Glu) + 41 tRNA(Gly) + 18 tRNA(His) + 44 tRNA(Ile) + 88 tRNA(Leu) + 74 tRNA(Lys) + 19 tRNA(Met) + 33 tRNA(Phe) + 37 tRNA(Pro) + 67 tRNA(Ser) + 54 tRNA(Thr) + 21 tRNA(Trp) + 33 tRNA(Tyr) + 63 tRNA(Val) + YDR074W_peptide in the cytoplasm. r_YDR074W_peptide_translation, no gene assigned.
- 6454 H2O + 3227 ATP + 3227 GTP + 88 Ala-tRNA(Ala) + 95 Arg-tRNA(Arg) + 93 Asn-tRNA(Asn) + 107 Asp-tRNA(Asp) + 27 Cys-tRNA(Cys) + 51 Gln-tRNA(Gln) + 106 Glu-tRNA(Glu) + 98 Gly-tRNA(Gly) + 23 His-tRNA(His) + 98 Ile-tRNA(Ile) + 153 Leu-tRNA(Leu) + 99 Lys-tRNA(Lys) + 31 Met-tRNA(Met) + 79 Phe-tRNA(Phe) + 57 Pro-tRNA(Pro) + 122 Ser-tRNA(Ser) + 94 Thr-tRNA(Thr) + 21 Trp-tRNA(Trp) + 57 Tyr-tRNA(Tyr) + 114 Val-tRNA(Val) -> 6454 H+ + 6454 phosphate + 3227 ADP + 3227 GDP + 88 tRNA(Ala) + 95 tRNA(Arg) + 93 tRNA(Asn) + 107 tRNA(Asp) + 27 tRNA(Cys) + 51 tRNA(Gln) + 106 tRNA(Glu) + 98 tRNA(Gly) + 23 tRNA(His) + 98 tRNA(Ile) + 153 tRNA(Leu) + 99 tRNA(Lys) + 31 tRNA(Met) + 79 tRNA(Phe) + 57 tRNA(Pro) + 122 tRNA(Ser) + 94 tRNA(Thr) + 21 tRNA(Trp) + 57 tRNA(Tyr) + 114 tRNA(Val) + YDR093W_peptide in the cytoplasm. r_YDR093W_peptide_translation, no gene assigned.
- 1006 H2O + 503 ATP + 503 GTP + 13 Ala-tRNA(Ala) + 6 Arg-tRNA(Arg) + 15 Asn-tRNA(Asn) + 16 Asp-tRNA(Asp) + 3 Cys-tRNA(Cys) + 12 Gln-tRNA(Gln) + 31 Glu-tRNA(Glu) + 12 Gly-tRNA(Gly) + 6 His-tRNA(His) + 17 Ile-tRNA(Ile) + 22 Leu-tRNA(Leu) + 13 Lys-tRNA(Lys) + 5 Met-tRNA(Met) + 15 Phe-tRNA(Phe) + 11 Pro-tRNA(Pro) + 23 Ser-tRNA(Ser) + 11 Thr-tRNA(Thr) + 2 Trp-tRNA(Trp) + 5 Tyr-tRNA(Tyr) + 13 Val-tRNA(Val) -> 1006 H+ + 1006 phosphate + 503 ADP + 503 GDP + 13 tRNA(Ala) + 6 tRNA(Arg) + 15 tRNA(Asn) + 16 tRNA(Asp) + 3 tRNA(Cys) + 12 tRNA(Gln) + 31 tRNA(Glu) + 12 tRNA(Gly) + 6 tRNA(His) + 17 tRNA(Ile) + 22 tRNA(Leu) + 13 tRNA(Lys) + 5 tRNA(Met) + 15 tRNA(Phe) + 11 tRNA(Pro) + 23 tRNA(Ser) + 11 tRNA(Thr) + 2 tRNA(Trp) + 5 tRNA(Tyr) + 13 tRNA(Val) + YDR098C_peptide in the cytoplasm. r_YDR098C_peptide_translation, no gene assigned.
- 1898 H2O + 949 ATP + 949 GTP + 36 Ala-tRNA(Ala) + 12 Arg-tRNA(Arg) + 23 Asn-tRNA(Asn) + 17 Asp-tRNA(Asp) + 13 Cys-tRNA(Cys) + 14 Gln-tRNA(Gln) + 16 Glu-tRNA(Glu) + 31 Gly-tRNA(Gly) + 6 His-tRNA(His) + 32 Ile-tRNA(Ile) + 50 Leu-tRNA(Leu) + 13 Lys-tRNA(Lys) + 14 Met-tRNA(Met) + 25 Phe-tRNA(Phe) + 13 Pro-tRNA(Pro) + 47 Ser-tRNA(Ser) + 39 Thr-tRNA(Thr) + 13 Trp-tRNA(Trp) + 22 Tyr-tRNA(Tyr) + 38 Val-tRNA(Val) -> 1898 H+ + 1898 phosphate + 949 ADP + 949 GDP + 36 tRNA(Ala) + 12 tRNA(Arg) + 23 tRNA(Asn) + 17 tRNA(Asp) + 13 tRNA(Cys) + 14 tRNA(Gln) + 16 tRNA(Glu) + 31 tRNA(Gly) + 6 tRNA(His) + 32 tRNA(Ile) + 50 tRNA(Leu) + 13 tRNA(Lys) + 14 tRNA(Met) + 25 tRNA(Phe) + 13 tRNA(Pro) + 47 tRNA(Ser) + 39 tRNA(Thr) + 13 tRNA(Trp) + 22 tRNA(Tyr) + 38 tRNA(Val) + YDR105C_peptide in the cytoplasm. r_YDR105C_peptide_translation, no gene assigned.
- 2034 H2O + 1017 ATP + 1017 GTP + 32 Ala-tRNA(Ala) + 23 Arg-tRNA(Arg) + 18 Asn-tRNA(Asn) + 29 Asp-tRNA(Asp) + 8 Cys-tRNA(Cys) + 26 Gln-tRNA(Gln) + 37 Glu-tRNA(Glu) + 35 Gly-tRNA(Gly) + 10 His-tRNA(His) + 36 Ile-tRNA(Ile) + 52 Leu-tRNA(Leu) + 32 Lys-tRNA(Lys) + 10 Met-tRNA(Met) + 22 Phe-tRNA(Phe) + 28 Pro-tRNA(Pro) + 32 Ser-tRNA(Ser) + 31 Thr-tRNA(Thr) + 3 Trp-tRNA(Trp) + 18 Tyr-tRNA(Tyr) + 26 Val-tRNA(Val) -> 2034 H+ + 2034 phosphate + 1017 ADP + 1017 GDP + 32 tRNA(Ala) + 23 tRNA(Arg) + 18 tRNA(Asn) + 29 tRNA(Asp) + 8 tRNA(Cys) + 26 tRNA(Gln) + 37 tRNA(Glu) + 35 tRNA(Gly) + 10 tRNA(His) + 36 tRNA(Ile) + 52 tRNA(Leu) + 32 tRNA(Lys) + 10 tRNA(Met) + 22 tRNA(Phe) + 28 tRNA(Pro) + 32 tRNA(Ser) + 31 tRNA(Thr) + 3 tRNA(Trp) + 18 tRNA(Tyr) + 26 tRNA(Val) + YDR111C_peptide in the cytoplasm. r_YDR111C_peptide_translation, no gene assigned.
- 6358 H2O + 3179 ATP + 3179 GTP + 113 Ala-tRNA(Ala) + 53 Arg-tRNA(Arg) + 71 Asn-tRNA(Asn) + 81 Asp-tRNA(Asp) + 23 Cys-tRNA(Cys) + 44 Gln-tRNA(Gln) + 110 Glu-tRNA(Glu) + 113 Gly-tRNA(Gly) + 38 His-tRNA(His) + 106 Ile-tRNA(Ile) + 146 Leu-tRNA(Leu) + 112 Lys-tRNA(Lys) + 32 Met-tRNA(Met) + 61 Phe-tRNA(Phe) + 69 Pro-tRNA(Pro) + 116 Ser-tRNA(Ser) + 108 Thr-tRNA(Thr) + 17 Trp-tRNA(Trp) + 45 Tyr-tRNA(Tyr) + 131 Val-tRNA(Val) -> 6358 H+ + 6358 phosphate + 3179 ADP + 3179 GDP + 113 tRNA(Ala) + 53 tRNA(Arg) + 71 tRNA(Asn) + 81 tRNA(Asp) + 23 tRNA(Cys) + 44 tRNA(Gln) + 110 tRNA(Glu) + 113 tRNA(Gly) + 38 tRNA(His) + 106 tRNA(Ile) + 146 tRNA(Leu) + 112 tRNA(Lys) + 32 tRNA(Met) + 61 tRNA(Phe) + 69 tRNA(Pro) + 116 tRNA(Ser) + 108 tRNA(Thr) + 17 tRNA(Trp) + 45 tRNA(Tyr) + 131 tRNA(Val) + YDR127W_peptide in the cytoplasm. r_YDR127W_peptide_translation, no gene assigned.
- 6066 H2O + 3033 ATP + 3033 GTP + 99 Ala-tRNA(Ala) + 68 Arg-tRNA(Arg) + 86 Asn-tRNA(Asn) + 65 Asp-tRNA(Asp) + 20 Cys-tRNA(Cys) + 56 Gln-tRNA(Gln) + 78 Glu-tRNA(Glu) + 84 Gly-tRNA(Gly) + 29 His-tRNA(His) + 124 Ile-tRNA(Ile) + 184 Leu-tRNA(Leu) + 88 Lys-tRNA(Lys) + 35 Met-tRNA(Met) + 78 Phe-tRNA(Phe) + 44 Pro-tRNA(Pro) + 116 Ser-tRNA(Ser) + 86 Thr-tRNA(Thr) + 24 Trp-tRNA(Trp) + 53 Tyr-tRNA(Tyr) + 99 Val-tRNA(Val) -> 6066 H+ + 6066 phosphate + 3033 ADP + 3033 GDP + 99 tRNA(Ala) + 68 tRNA(Arg) + 86 tRNA(Asn) + 65 tRNA(Asp) + 20 tRNA(Cys) + 56 tRNA(Gln) + 78 tRNA(Glu) + 84 tRNA(Gly) + 29 tRNA(His) + 124 tRNA(Ile) + 184 tRNA(Leu) + 88 tRNA(Lys) + 35 tRNA(Met) + 78 tRNA(Phe) + 44 tRNA(Pro) + 116 tRNA(Ser) + 86 tRNA(Thr) + 24 tRNA(Trp) + 53 tRNA(Tyr) + 99 tRNA(Val) + YDR135C_peptide in the cytoplasm. r_YDR135C_peptide_translation, no gene assigned.
- 2142 H2O + 1071 ATP + 1071 GTP + 16 Ala-tRNA(Ala) + 17 Arg-tRNA(Arg) + 34 Asn-tRNA(Asn) + 42 Asp-tRNA(Asp) + 11 Cys-tRNA(Cys) + 17 Gln-tRNA(Gln) + 34 Glu-tRNA(Glu) + 24 Gly-tRNA(Gly) + 14 His-tRNA(His) + 38 Ile-tRNA(Ile) + 55 Leu-tRNA(Leu) + 45 Lys-tRNA(Lys) + 13 Met-tRNA(Met) + 24 Phe-tRNA(Phe) + 21 Pro-tRNA(Pro) + 47 Ser-tRNA(Ser) + 29 Thr-tRNA(Thr) + 12 Trp-tRNA(Trp) + 20 Tyr-tRNA(Tyr) + 22 Val-tRNA(Val) -> 2142 H+ + 2142 phosphate + 1071 ADP + 1071 GDP + 16 tRNA(Ala) + 17 tRNA(Arg) + 34 tRNA(Asn) + 42 tRNA(Asp) + 11 tRNA(Cys) + 17 tRNA(Gln) + 34 tRNA(Glu) + 24 tRNA(Gly) + 14 tRNA(His) + 38 tRNA(Ile) + 55 tRNA(Leu) + 45 tRNA(Lys) + 13 tRNA(Met) + 24 tRNA(Phe) + 21 tRNA(Pro) + 47 tRNA(Ser) + 29 tRNA(Thr) + 12 tRNA(Trp) + 20 tRNA(Tyr) + 22 tRNA(Val) + YDR147W_peptide in the cytoplasm. r_YDR147W_peptide_translation, no gene assigned.
- 1858 H2O + 929 ATP + 929 GTP + 43 Ala-tRNA(Ala) + 22 Arg-tRNA(Arg) + 18 Asn-tRNA(Asn) + 18 Asp-tRNA(Asp) + Cys-tRNA(Cys) + 10 Gln-tRNA(Gln) + 42 Glu-tRNA(Glu) + 27 Gly-tRNA(Gly) + 4 His-tRNA(His) + 22 Ile-tRNA(Ile) + 35 Leu-tRNA(Leu) + 43 Lys-tRNA(Lys) + 14 Met-tRNA(Met) + 15 Phe-tRNA(Phe) + 26 Pro-tRNA(Pro) + 39 Ser-tRNA(Ser) + 39 Thr-tRNA(Thr) + Trp-tRNA(Trp) + 8 Tyr-tRNA(Tyr) + 37 Val-tRNA(Val) -> 1858 H+ + 1858 phosphate + 929 ADP + 929 GDP + 43 tRNA(Ala) + 22 tRNA(Arg) + 18 tRNA(Asn) + 18 tRNA(Asp) + tRNA(Cys) + 10 tRNA(Gln) + 42 tRNA(Glu) + 27 tRNA(Gly) + 4 tRNA(His) + 22 tRNA(Ile) + 35 tRNA(Leu) + 43 tRNA(Lys) + 14 tRNA(Met) + 15 tRNA(Phe) + 26 tRNA(Pro) + 39 tRNA(Ser) + 39 tRNA(Thr) + tRNA(Trp) + 8 tRNA(Tyr) + 37 tRNA(Val) + YDR148C_peptide in the cytoplasm. r_YDR148C_peptide_translation, no gene assigned.
- 1466 H2O + 733 ATP + 733 GTP + 33 Ala-tRNA(Ala) + 15 Arg-tRNA(Arg) + 12 Asn-tRNA(Asn) + 21 Asp-tRNA(Asp) + 9 Cys-tRNA(Cys) + 11 Gln-tRNA(Gln) + 24 Glu-tRNA(Glu) + 28 Gly-tRNA(Gly) + 8 His-tRNA(His) + 31 Ile-tRNA(Ile) + 34 Leu-tRNA(Leu) + 27 Lys-tRNA(Lys) + 5 Met-tRNA(Met) + 11 Phe-tRNA(Phe) + 22 Pro-tRNA(Pro) + 22 Ser-tRNA(Ser) + 16 Thr-tRNA(Thr) + 2 Trp-tRNA(Trp) + 7 Tyr-tRNA(Tyr) + 28 Val-tRNA(Val) -> 1466 H+ + 1466 phosphate + 733 ADP + 733 GDP + 33 tRNA(Ala) + 15 tRNA(Arg) + 12 tRNA(Asn) + 21 tRNA(Asp) + 9 tRNA(Cys) + 11 tRNA(Gln) + 24 tRNA(Glu) + 28 tRNA(Gly) + 8 tRNA(His) + 31 tRNA(Ile) + 34 tRNA(Leu) + 27 tRNA(Lys) + 5 tRNA(Met) + 11 tRNA(Phe) + 22 tRNA(Pro) + 22 tRNA(Ser) + 16 tRNA(Thr) + 2 tRNA(Trp) + 7 tRNA(Tyr) + 28 tRNA(Val) + YDR158W_peptide in the cytoplasm. r_YDR158W_peptide_translation, no gene assigned.
- 1426 H2O + 713 ATP + 713 GTP + 15 Ala-tRNA(Ala) + 16 Arg-tRNA(Arg) + 16 Asn-tRNA(Asn) + 43 Asp-tRNA(Asp) + 2 Cys-tRNA(Cys) + 9 Gln-tRNA(Gln) + 28 Glu-tRNA(Glu) + 21 Gly-tRNA(Gly) + 5 His-tRNA(His) + 19 Ile-tRNA(Ile) + 41 Leu-tRNA(Leu) + 28 Lys-tRNA(Lys) + 10 Met-tRNA(Met) + 14 Phe-tRNA(Phe) + 11 Pro-tRNA(Pro) + 32 Ser-tRNA(Ser) + 16 Thr-tRNA(Thr) + 2 Trp-tRNA(Trp) + 14 Tyr-tRNA(Tyr) + 14 Val-tRNA(Val) -> 1426 H+ + 1426 phosphate + 713 ADP + 713 GDP + 15 tRNA(Ala) + 16 tRNA(Arg) + 16 tRNA(Asn) + 43 tRNA(Asp) + 2 tRNA(Cys) + 9 tRNA(Gln) + 28 tRNA(Glu) + 21 tRNA(Gly) + 5 tRNA(His) + 19 tRNA(Ile) + 41 tRNA(Leu) + 28 tRNA(Lys) + 10 tRNA(Met) + 14 tRNA(Phe) + 11 tRNA(Pro) + 32 tRNA(Ser) + 16 tRNA(Thr) + 2 tRNA(Trp) + 14 tRNA(Tyr) + 14 tRNA(Val) + YDR173C_peptide in the cytoplasm. r_YDR173C_peptide_translation, no gene assigned.
- 730 H2O + 365 ATP + 365 GTP + 12 Ala-tRNA(Ala) + 6 Arg-tRNA(Arg) + 5 Asn-tRNA(Asn) + 6 Asp-tRNA(Asp) + 2 Cys-tRNA(Cys) + 3 Gln-tRNA(Gln) + 9 Glu-tRNA(Glu) + 13 Gly-tRNA(Gly) + 3 His-tRNA(His) + 7 Ile-tRNA(Ile) + 17 Leu-tRNA(Leu) + 13 Lys-tRNA(Lys) + 11 Met-tRNA(Met) + 9 Phe-tRNA(Phe) + 11 Pro-tRNA(Pro) + 16 Ser-tRNA(Ser) + 13 Thr-tRNA(Thr) + 3 Trp-tRNA(Trp) + 10 Tyr-tRNA(Tyr) + 13 Val-tRNA(Val) -> 730 H+ + 730 phosphate + 365 ADP + 365 GDP + 12 tRNA(Ala) + 6 tRNA(Arg) + 5 tRNA(Asn) + 6 tRNA(Asp) + 2 tRNA(Cys) + 3 tRNA(Gln) + 9 tRNA(Glu) + 13 tRNA(Gly) + 3 tRNA(His) + 7 tRNA(Ile) + 17 tRNA(Leu) + 13 tRNA(Lys) + 11 tRNA(Met) + 9 tRNA(Phe) + 11 tRNA(Pro) + 16 tRNA(Ser) + 13 tRNA(Thr) + 3 tRNA(Trp) + 10 tRNA(Tyr) + 13 tRNA(Val) + YDR178W_peptide in the cytoplasm. r_YDR178W_peptide_translation, no gene assigned.
- 1486 H2O + 743 ATP + 743 GTP + 14 Ala-tRNA(Ala) + 24 Arg-tRNA(Arg) + 22 Asn-tRNA(Asn) + 22 Asp-tRNA(Asp) + 10 Cys-tRNA(Cys) + 12 Gln-tRNA(Gln) + 17 Glu-tRNA(Glu) + 21 Gly-tRNA(Gly) + 10 His-tRNA(His) + 20 Ile-tRNA(Ile) + 40 Leu-tRNA(Leu) + 29 Lys-tRNA(Lys) + 10 Met-tRNA(Met) + 16 Phe-tRNA(Phe) + 23 Pro-tRNA(Pro) + 29 Ser-tRNA(Ser) + 16 Thr-tRNA(Thr) + 10 Tyr-tRNA(Tyr) + 26 Val-tRNA(Val) -> 1486 H+ + 1486 phosphate + 743 ADP + 743 GDP + 14 tRNA(Ala) + 24 tRNA(Arg) + 22 tRNA(Asn) + 22 tRNA(Asp) + 10 tRNA(Cys) + 12 tRNA(Gln) + 17 tRNA(Glu) + 21 tRNA(Gly) + 10 tRNA(His) + 20 tRNA(Ile) + 40 tRNA(Leu) + 29 tRNA(Lys) + 10 tRNA(Met) + 16 tRNA(Phe) + 23 tRNA(Pro) + 29 tRNA(Ser) + 16 tRNA(Thr) + 10 tRNA(Tyr) + 26 tRNA(Val) + YDR191W_peptide in the cytoplasm. r_YDR191W_peptide_translation, no gene assigned.
- 970 H2O + 485 ATP + 485 GTP + 13 Ala-tRNA(Ala) + 14 Arg-tRNA(Arg) + 11 Asn-tRNA(Asn) + 12 Asp-tRNA(Asp) + 4 Cys-tRNA(Cys) + 11 Gln-tRNA(Gln) + 16 Glu-tRNA(Glu) + 13 Gly-tRNA(Gly) + 3 His-tRNA(His) + 14 Ile-tRNA(Ile) + 30 Leu-tRNA(Leu) + 18 Lys-tRNA(Lys) + 9 Met-tRNA(Met) + 6 Phe-tRNA(Phe) + 9 Pro-tRNA(Pro) + 18 Ser-tRNA(Ser) + 9 Thr-tRNA(Thr) + Trp-tRNA(Trp) + 11 Tyr-tRNA(Tyr) + 20 Val-tRNA(Val) -> 970 H+ + 970 phosphate + 485 ADP + 485 GDP + 13 tRNA(Ala) + 14 tRNA(Arg) + 11 tRNA(Asn) + 12 tRNA(Asp) + 4 tRNA(Cys) + 11 tRNA(Gln) + 16 tRNA(Glu) + 13 tRNA(Gly) + 3 tRNA(His) + 14 tRNA(Ile) + 30 tRNA(Leu) + 18 tRNA(Lys) + 9 tRNA(Met) + 6 tRNA(Phe) + 9 tRNA(Pro) + 18 tRNA(Ser) + 9 tRNA(Thr) + tRNA(Trp) + 11 tRNA(Tyr) + 20 tRNA(Val) + YDR196C_peptide in the cytoplasm. r_YDR196C_peptide_translation, no gene assigned.
- 1346 H2O + 673 ATP + 673 GTP + 29 Ala-tRNA(Ala) + 28 Arg-tRNA(Arg) + 15 Asn-tRNA(Asn) + 12 Asp-tRNA(Asp) + 3 Cys-tRNA(Cys) + 8 Gln-tRNA(Gln) + 24 Glu-tRNA(Glu) + 16 Gly-tRNA(Gly) + 9 His-tRNA(His) + 22 Ile-tRNA(Ile) + 43 Leu-tRNA(Leu) + 24 Lys-tRNA(Lys) + 12 Met-tRNA(Met) + 9 Phe-tRNA(Phe) + 20 Pro-tRNA(Pro) + 11 Ser-tRNA(Ser) + 19 Thr-tRNA(Thr) + 4 Trp-tRNA(Trp) + 15 Tyr-tRNA(Tyr) + 13 Val-tRNA(Val) -> 1346 H+ + 1346 phosphate + 673 ADP + 673 GDP + 29 tRNA(Ala) + 28 tRNA(Arg) + 15 tRNA(Asn) + 12 tRNA(Asp) + 3 tRNA(Cys) + 8 tRNA(Gln) + 24 tRNA(Glu) + 16 tRNA(Gly) + 9 tRNA(His) + 22 tRNA(Ile) + 43 tRNA(Leu) + 24 tRNA(Lys) + 12 tRNA(Met) + 9 tRNA(Phe) + 20 tRNA(Pro) + 11 tRNA(Ser) + 19 tRNA(Thr) + 4 tRNA(Trp) + 15 tRNA(Tyr) + 13 tRNA(Val) + YDR204W_peptide in the cytoplasm. r_YDR204W_peptide_translation, no gene assigned.
- 3122 H2O + 1561 ATP + 1561 GTP + 30 Ala-tRNA(Ala) + 46 Arg-tRNA(Arg) + 58 Asn-tRNA(Asn) + 53 Asp-tRNA(Asp) + 4 Cys-tRNA(Cys) + 27 Gln-tRNA(Gln) + 34 Glu-tRNA(Glu) + 25 Gly-tRNA(Gly) + 35 His-tRNA(His) + 48 Ile-tRNA(Ile) + 66 Leu-tRNA(Leu) + 61 Lys-tRNA(Lys) + 17 Met-tRNA(Met) + 28 Phe-tRNA(Phe) + 44 Pro-tRNA(Pro) + 84 Ser-tRNA(Ser) + 56 Thr-tRNA(Thr) + 3 Trp-tRNA(Trp) + 31 Tyr-tRNA(Tyr) + 30 Val-tRNA(Val) -> 3122 H+ + 3122 phosphate + 1561 ADP + 1561 GDP + 30 tRNA(Ala) + 46 tRNA(Arg) + 58 tRNA(Asn) + 53 tRNA(Asp) + 4 tRNA(Cys) + 27 tRNA(Gln) + 34 tRNA(Glu) + 25 tRNA(Gly) + 35 tRNA(His) + 48 tRNA(Ile) + 66 tRNA(Leu) + 61 tRNA(Lys) + 17 tRNA(Met) + 28 tRNA(Phe) + 44 tRNA(Pro) + 84 tRNA(Ser) + 56 tRNA(Thr) + 3 tRNA(Trp) + 31 tRNA(Tyr) + 30 tRNA(Val) + YDR208W_peptide in the cytoplasm. r_YDR208W_peptide_translation, no gene assigned.
- 894 H2O + 447 ATP + 447 GTP + 22 Ala-tRNA(Ala) + 9 Arg-tRNA(Arg) + 8 Asn-tRNA(Asn) + 19 Asp-tRNA(Asp) + Cys-tRNA(Cys) + 11 Gln-tRNA(Gln) + 12 Glu-tRNA(Glu) + 18 Gly-tRNA(Gly) + 5 His-tRNA(His) + 15 Ile-tRNA(Ile) + 21 Leu-tRNA(Leu) + 19 Lys-tRNA(Lys) + 9 Met-tRNA(Met) + 5 Phe-tRNA(Phe) + 13 Pro-tRNA(Pro) + 10 Ser-tRNA(Ser) + 11 Thr-tRNA(Thr) + 2 Trp-tRNA(Trp) + 3 Tyr-tRNA(Tyr) + 10 Val-tRNA(Val) -> 894 H+ + 894 phosphate + 447 ADP + 447 GDP + 22 tRNA(Ala) + 9 tRNA(Arg) + 8 tRNA(Asn) + 19 tRNA(Asp) + tRNA(Cys) + 11 tRNA(Gln) + 12 tRNA(Glu) + 18 tRNA(Gly) + 5 tRNA(His) + 15 tRNA(Ile) + 21 tRNA(Leu) + 19 tRNA(Lys) + 9 tRNA(Met) + 5 tRNA(Phe) + 13 tRNA(Pro) + 10 tRNA(Ser) + 11 tRNA(Thr) + 2 tRNA(Trp) + 3 tRNA(Tyr) + 10 tRNA(Val) + YDR226W_peptide in the cytoplasm. r_YDR226W_peptide_translation, no gene assigned.
- 826 H2O + 413 ATP + 413 GTP + 14 Ala-tRNA(Ala) + 8 Arg-tRNA(Arg) + 8 Asn-tRNA(Asn) + 10 Asp-tRNA(Asp) + 2 Cys-tRNA(Cys) + 21 Gln-tRNA(Gln) + 11 Glu-tRNA(Glu) + 9 Gly-tRNA(Gly) + 3 His-tRNA(His) + 9 Ile-tRNA(Ile) + 17 Leu-tRNA(Leu) + 21 Lys-tRNA(Lys) + 7 Met-tRNA(Met) + 9 Phe-tRNA(Phe) + 10 Pro-tRNA(Pro) + 22 Ser-tRNA(Ser) + 8 Thr-tRNA(Thr) + 10 Trp-tRNA(Trp) + 3 Tyr-tRNA(Tyr) + 4 Val-tRNA(Val) -> 826 H+ + 826 phosphate + 413 ADP + 413 GDP + 14 tRNA(Ala) + 8 tRNA(Arg) + 8 tRNA(Asn) + 10 tRNA(Asp) + 2 tRNA(Cys) + 21 tRNA(Gln) + 11 tRNA(Glu) + 9 tRNA(Gly) + 3 tRNA(His) + 9 tRNA(Ile) + 17 tRNA(Leu) + 21 tRNA(Lys) + 7 tRNA(Met) + 9 tRNA(Phe) + 10 tRNA(Pro) + 22 tRNA(Ser) + 8 tRNA(Thr) + 10 tRNA(Trp) + 3 tRNA(Tyr) + 4 tRNA(Val) + YDR231C_peptide in the cytoplasm. r_YDR231C_peptide_translation, no gene assigned.
- 2198 H2O + 1099 ATP + 1099 GTP + 63 Ala-tRNA(Ala) + 22 Arg-tRNA(Arg) + 28 Asn-tRNA(Asn) + 31 Asp-tRNA(Asp) + 6 Cys-tRNA(Cys) + 18 Gln-tRNA(Gln) + 25 Glu-tRNA(Glu) + 40 Gly-tRNA(Gly) + 22 His-tRNA(His) + 32 Ile-tRNA(Ile) + 49 Leu-tRNA(Leu) + 33 Lys-tRNA(Lys) + 10 Met-tRNA(Met) + 20 Phe-tRNA(Phe) + 21 Pro-tRNA(Pro) + 42 Ser-tRNA(Ser) + 33 Thr-tRNA(Thr) + 4 Trp-tRNA(Trp) + 15 Tyr-tRNA(Tyr) + 35 Val-tRNA(Val) -> 2198 H+ + 2198 phosphate + 1099 ADP + 1099 GDP + 63 tRNA(Ala) + 22 tRNA(Arg) + 28 tRNA(Asn) + 31 tRNA(Asp) + 6 tRNA(Cys) + 18 tRNA(Gln) + 25 tRNA(Glu) + 40 tRNA(Gly) + 22 tRNA(His) + 32 tRNA(Ile) + 49 tRNA(Leu) + 33 tRNA(Lys) + 10 tRNA(Met) + 20 tRNA(Phe) + 21 tRNA(Pro) + 42 tRNA(Ser) + 33 tRNA(Thr) + 4 tRNA(Trp) + 15 tRNA(Tyr) + 35 tRNA(Val) + YDR232W_peptide in the cytoplasm. r_YDR232W_peptide_translation, no gene assigned.
- 2778 H2O + 1389 ATP + 1389 GTP + 60 Ala-tRNA(Ala) + 20 Arg-tRNA(Arg) + 39 Asn-tRNA(Asn) + 33 Asp-tRNA(Asp) + 9 Cys-tRNA(Cys) + 25 Gln-tRNA(Gln) + 41 Glu-tRNA(Glu) + 58 Gly-tRNA(Gly) + 16 His-tRNA(His) + 46 Ile-tRNA(Ile) + 62 Leu-tRNA(Leu) + 53 Lys-tRNA(Lys) + 10 Met-tRNA(Met) + 19 Phe-tRNA(Phe) + 34 Pro-tRNA(Pro) + 50 Ser-tRNA(Ser) + 39 Thr-tRNA(Thr) + 11 Trp-tRNA(Trp) + 17 Tyr-tRNA(Tyr) + 52 Val-tRNA(Val) -> 2778 H+ + 2778 phosphate + 1389 ADP + 1389 GDP + 60 tRNA(Ala) + 20 tRNA(Arg) + 39 tRNA(Asn) + 33 tRNA(Asp) + 9 tRNA(Cys) + 25 tRNA(Gln) + 41 tRNA(Glu) + 58 tRNA(Gly) + 16 tRNA(His) + 46 tRNA(Ile) + 62 tRNA(Leu) + 53 tRNA(Lys) + 10 tRNA(Met) + 19 tRNA(Phe) + 34 tRNA(Pro) + 50 tRNA(Ser) + 39 tRNA(Thr) + 11 tRNA(Trp) + 17 tRNA(Tyr) + 52 tRNA(Val) + YDR234W_peptide in the cytoplasm. r_YDR234W_peptide_translation, no gene assigned.
- 878 H2O + 439 ATP + 439 GTP + 10 Ala-tRNA(Ala) + 9 Arg-tRNA(Arg) + 14 Asn-tRNA(Asn) + 16 Asp-tRNA(Asp) + 2 Cys-tRNA(Cys) + 8 Gln-tRNA(Gln) + 9 Glu-tRNA(Glu) + 16 Gly-tRNA(Gly) + 4 His-tRNA(His) + 17 Ile-tRNA(Ile) + 22 Leu-tRNA(Leu) + 9 Lys-tRNA(Lys) + 5 Met-tRNA(Met) + 13 Phe-tRNA(Phe) + 14 Pro-tRNA(Pro) + 6 Ser-tRNA(Ser) + 17 Thr-tRNA(Thr) + Trp-tRNA(Trp) + 10 Tyr-tRNA(Tyr) + 17 Val-tRNA(Val) -> 878 H+ + 878 phosphate + 439 ADP + 439 GDP + 10 tRNA(Ala) + 9 tRNA(Arg) + 14 tRNA(Asn) + 16 tRNA(Asp) + 2 tRNA(Cys) + 8 tRNA(Gln) + 9 tRNA(Glu) + 16 tRNA(Gly) + 4 tRNA(His) + 17 tRNA(Ile) + 22 tRNA(Leu) + 9 tRNA(Lys) + 5 tRNA(Met) + 13 tRNA(Phe) + 14 tRNA(Pro) + 6 tRNA(Ser) + 17 tRNA(Thr) + tRNA(Trp) + 10 tRNA(Tyr) + 17 tRNA(Val) + YDR236C_peptide in the cytoplasm. r_YDR236C_peptide_translation, no gene assigned.
- 2202 H2O + 1101 ATP + 1101 GTP + 22 Ala-tRNA(Ala) + 21 Arg-tRNA(Arg) + 29 Asn-tRNA(Asn) + 37 Asp-tRNA(Asp) + 12 Cys-tRNA(Cys) + 15 Gln-tRNA(Gln) + 30 Glu-tRNA(Glu) + 34 Gly-tRNA(Gly) + 8 His-tRNA(His) + 41 Ile-tRNA(Ile) + 57 Leu-tRNA(Leu) + 33 Lys-tRNA(Lys) + 14 Met-tRNA(Met) + 22 Phe-tRNA(Phe) + 31 Pro-tRNA(Pro) + 53 Ser-tRNA(Ser) + 33 Thr-tRNA(Thr) + 9 Trp-tRNA(Trp) + 18 Tyr-tRNA(Tyr) + 31 Val-tRNA(Val) -> 2202 H+ + 2202 phosphate + 1101 ADP + 1101 GDP + 22 tRNA(Ala) + 21 tRNA(Arg) + 29 tRNA(Asn) + 37 tRNA(Asp) + 12 tRNA(Cys) + 15 tRNA(Gln) + 30 tRNA(Glu) + 34 tRNA(Gly) + 8 tRNA(His) + 41 tRNA(Ile) + 57 tRNA(Leu) + 33 tRNA(Lys) + 14 tRNA(Met) + 22 tRNA(Phe) + 31 tRNA(Pro) + 53 tRNA(Ser) + 33 tRNA(Thr) + 9 tRNA(Trp) + 18 tRNA(Tyr) + 31 tRNA(Val) + YDR242W_peptide in the cytoplasm. r_YDR242W_peptide_translation, no gene assigned.
- 778 H2O + 389 ATP + 389 GTP + 11 Ala-tRNA(Ala) + 7 Arg-tRNA(Arg) + 4 Asn-tRNA(Asn) + 17 Asp-tRNA(Asp) + 3 Cys-tRNA(Cys) + 3 Gln-tRNA(Gln) + 15 Glu-tRNA(Glu) + 8 Gly-tRNA(Gly) + 7 His-tRNA(His) + 15 Ile-tRNA(Ile) + 16 Leu-tRNA(Leu) + 24 Lys-tRNA(Lys) + 7 Met-tRNA(Met) + 10 Phe-tRNA(Phe) + 7 Pro-tRNA(Pro) + 10 Ser-tRNA(Ser) + 12 Thr-tRNA(Thr) + 2 Trp-tRNA(Trp) + 4 Tyr-tRNA(Tyr) + 12 Val-tRNA(Val) -> 778 H+ + 778 phosphate + 389 ADP + 389 GDP + 11 tRNA(Ala) + 7 tRNA(Arg) + 4 tRNA(Asn) + 17 tRNA(Asp) + 3 tRNA(Cys) + 3 tRNA(Gln) + 15 tRNA(Glu) + 8 tRNA(Gly) + 7 tRNA(His) + 15 tRNA(Ile) + 16 tRNA(Leu) + 24 tRNA(Lys) + 7 tRNA(Met) + 10 tRNA(Phe) + 7 tRNA(Pro) + 10 tRNA(Ser) + 12 tRNA(Thr) + 2 tRNA(Trp) + 4 tRNA(Tyr) + 12 tRNA(Val) + YDR248C_peptide in the cytoplasm. r_YDR248C_peptide_translation, no gene assigned.
- 2066 H2O + 1033 ATP + 1033 GTP + 35 Ala-tRNA(Ala) + 26 Arg-tRNA(Arg) + 37 Asn-tRNA(Asn) + 31 Asp-tRNA(Asp) + 5 Cys-tRNA(Cys) + 33 Gln-tRNA(Gln) + 23 Glu-tRNA(Glu) + 34 Gly-tRNA(Gly) + 17 His-tRNA(His) + 27 Ile-tRNA(Ile) + 27 Leu-tRNA(Leu) + 27 Lys-tRNA(Lys) + 9 Met-tRNA(Met) + 30 Phe-tRNA(Phe) + 33 Pro-tRNA(Pro) + 29 Ser-tRNA(Ser) + 30 Thr-tRNA(Thr) + 8 Trp-tRNA(Trp) + 23 Tyr-tRNA(Tyr) + 32 Val-tRNA(Val) -> 2066 H+ + 2066 phosphate + 1033 ADP + 1033 GDP + 35 tRNA(Ala) + 26 tRNA(Arg) + 37 tRNA(Asn) + 31 tRNA(Asp) + 5 tRNA(Cys) + 33 tRNA(Gln) + 23 tRNA(Glu) + 34 tRNA(Gly) + 17 tRNA(His) + 27 tRNA(Ile) + 27 tRNA(Leu) + 27 tRNA(Lys) + 9 tRNA(Met) + 30 tRNA(Phe) + 33 tRNA(Pro) + 29 tRNA(Ser) + 30 tRNA(Thr) + 8 tRNA(Trp) + 23 tRNA(Tyr) + 32 tRNA(Val) + YDR256C_peptide in the cytoplasm. r_YDR256C_peptide_translation, no gene assigned.
- 2254 H2O + 1127 ATP + 1127 GTP + 35 Ala-tRNA(Ala) + 12 Arg-tRNA(Arg) + 43 Asn-tRNA(Asn) + 33 Asp-tRNA(Asp) + 6 Cys-tRNA(Cys) + 23 Gln-tRNA(Gln) + 27 Glu-tRNA(Glu) + 33 Gly-tRNA(Gly) + 11 His-tRNA(His) + 35 Ile-tRNA(Ile) + 57 Leu-tRNA(Leu) + 32 Lys-tRNA(Lys) + 5 Met-tRNA(Met) + 29 Phe-tRNA(Phe) + 16 Pro-tRNA(Pro) + 48 Ser-tRNA(Ser) + 50 Thr-tRNA(Thr) + 17 Trp-tRNA(Trp) + 26 Tyr-tRNA(Tyr) + 25 Val-tRNA(Val) -> 2254 H+ + 2254 phosphate + 1127 ADP + 1127 GDP + 35 tRNA(Ala) + 12 tRNA(Arg) + 43 tRNA(Asn) + 33 tRNA(Asp) + 6 tRNA(Cys) + 23 tRNA(Gln) + 27 tRNA(Glu) + 33 tRNA(Gly) + 11 tRNA(His) + 35 tRNA(Ile) + 57 tRNA(Leu) + 32 tRNA(Lys) + 5 tRNA(Met) + 29 tRNA(Phe) + 16 tRNA(Pro) + 48 tRNA(Ser) + 50 tRNA(Thr) + 17 tRNA(Trp) + 26 tRNA(Tyr) + 25 tRNA(Val) + YDR261C_peptide in the cytoplasm. r_YDR261C_peptide_translation, no gene assigned.
- 1522 H2O + 761 ATP + 761 GTP + 23 Ala-tRNA(Ala) + 17 Arg-tRNA(Arg) + 18 Asn-tRNA(Asn) + 22 Asp-tRNA(Asp) + 2 Cys-tRNA(Cys) + 15 Gln-tRNA(Gln) + 22 Glu-tRNA(Glu) + 17 Gly-tRNA(Gly) + 12 His-tRNA(His) + 23 Ile-tRNA(Ile) + 35 Leu-tRNA(Leu) + 35 Lys-tRNA(Lys) + 11 Met-tRNA(Met) + 16 Phe-tRNA(Phe) + 17 Pro-tRNA(Pro) + 33 Ser-tRNA(Ser) + 17 Thr-tRNA(Thr) + 4 Trp-tRNA(Trp) + 12 Tyr-tRNA(Tyr) + 29 Val-tRNA(Val) -> 1522 H+ + 1522 phosphate + 761 ADP + 761 GDP + 23 tRNA(Ala) + 17 tRNA(Arg) + 18 tRNA(Asn) + 22 tRNA(Asp) + 2 tRNA(Cys) + 15 tRNA(Gln) + 22 tRNA(Glu) + 17 tRNA(Gly) + 12 tRNA(His) + 23 tRNA(Ile) + 35 tRNA(Leu) + 35 tRNA(Lys) + 11 tRNA(Met) + 16 tRNA(Phe) + 17 tRNA(Pro) + 33 tRNA(Ser) + 17 tRNA(Thr) + 4 tRNA(Trp) + 12 tRNA(Tyr) + 29 tRNA(Val) + YDR268W_peptide in the cytoplasm. r_YDR268W_peptide_translation, no gene assigned.
- 4022 H2O + 2011 ATP + 2011 GTP + 63 Ala-tRNA(Ala) + 25 Arg-tRNA(Arg) + 50 Asn-tRNA(Asn) + 51 Asp-tRNA(Asp) + 28 Cys-tRNA(Cys) + 22 Gln-tRNA(Gln) + 62 Glu-tRNA(Glu) + 69 Gly-tRNA(Gly) + 12 His-tRNA(His) + 96 Ile-tRNA(Ile) + 90 Leu-tRNA(Leu) + 60 Lys-tRNA(Lys) + 27 Met-tRNA(Met) + 45 Phe-tRNA(Phe) + 29 Pro-tRNA(Pro) + 82 Ser-tRNA(Ser) + 76 Thr-tRNA(Thr) + 9 Trp-tRNA(Trp) + 26 Tyr-tRNA(Tyr) + 83 Val-tRNA(Val) -> 4022 H+ + 4022 phosphate + 2011 ADP + 2011 GDP + 63 tRNA(Ala) + 25 tRNA(Arg) + 50 tRNA(Asn) + 51 tRNA(Asp) + 28 tRNA(Cys) + 22 tRNA(Gln) + 62 tRNA(Glu) + 69 tRNA(Gly) + 12 tRNA(His) + 96 tRNA(Ile) + 90 tRNA(Leu) + 60 tRNA(Lys) + 27 tRNA(Met) + 45 tRNA(Phe) + 29 tRNA(Pro) + 82 tRNA(Ser) + 76 tRNA(Thr) + 9 tRNA(Trp) + 26 tRNA(Tyr) + 83 tRNA(Val) + YDR270W_peptide in the cytoplasm. r_YDR270W_peptide_translation, no gene assigned.